Path2Models BMID000000141118: Streptomycin biosynthesis
Organism: Rhodoferax ferrireducens (strain DSM 15236 / ATCC BAA-621 / T118)
8 reactions and 13 genes.
The model assigns no subsystems; reactions are grouped by the KEGG pathway of their KEGG reaction, so a group may be only a fragment of its pathway. Arrows are two-way because the pipeline did not curate directions.

1. ATP:D-glucose 6-phosphotransferase, EC 2.7.1.1, 2.7.1.2
   H(+) + beta-D-glucose 6-phosphate(2-) + ADP <-> ATP + D-glucopyranose  (intracellular)
   Genes: Rfer_1121

2. dTDP-6-deoxy-L-talose:NADP+ 4-oxidoreductase, EC 1.1.1.133, 1.1.1.134
   H(+) + dTDP-4-dehydro-6-deoxy-L-mannose(2-) + NADPH <-> NADP(+) + dTDP-6-deoxy-beta-L-mannose  (intracellular)
   Genes: Rfer_0714 or MetaCyc_GHU9_717_MONOMER

3. dTDP-4-dehydro-6-deoxy-D-glucose 3,5-epimerase, EC 5.1.3.13
   dTDP-4-dehydro-6-deoxy-L-mannose(2-) <-> dTDP-4-dehydro-6-deoxy-alpha-D-glucose  (intracellular)
   Genes: Rfer_1252 or Rfer_2678 or MetaCyc_GHU9_2707_MONOMER

4. dTDPglucose 4,6-hydro-lyase, EC 4.2.1.46
   H2O + dTDP-4-dehydro-6-deoxy-alpha-D-glucose <-> dTDP-alpha-D-glucose  (intracellular)
   Genes: Rfer_0715 or MetaCyc_GHU9_718_MONOMER

5. dTTP:alpha-D-glucose-1-phosphate thymidylyltransferase, EC 2.7.7.24, 2.7.7.33
   H(+) + diphosphate(3-) + dTDP-alpha-D-glucose <-> H(+) + dTTP(3-) + alpha-D-glucose 1-phosphate(2-)  (intracellular)
   Genes: Rfer_2677 or MetaCyc_GHU9_2706_MONOMER

6. alpha-D-Glucose 1-phosphate 1,6-phosphomutase, EC 5.4.2.2, 5.4.2.5
   beta-D-glucose 6-phosphate(2-) <-> alpha-D-glucose 1-phosphate(2-)  (intracellular)
   Genes: Rfer_1145

7. 1D-myo-inositol-3-phosphate lyase (isomerizing), EC 5.5.1.4
   beta-D-glucose 6-phosphate(2-) <-> 1D-myo-inositol 3-phosphate(2-)  (intracellular)

8. 1D-myo-Inositol 3-phosphate phosphohydrolase, EC 3.1.3.25
   H2O + 1D-myo-inositol 3-phosphate(2-) <-> myo-inositol + phosphate  (intracellular)
   Genes: Rfer_2892 or MetaCyc_GHU9_1399_MONOMER